# Cardiolipin Biosynthesis CL(a-13:0/a-15:0/i-16:0/21:0) (SMP0360591)

Organism: Homo sapiens
Category: Metabolite Pathway / Metabolic

## Summary
Cardiolipin (CL) is an important component of the inner mitochondrial membrane where it constitutes about 20% of the total lipid composition. It is essential for the optimal function of numerous enzymes that are involved in mitochondrial energy metabolism (Wikipedia). Cardiolipin biosynthesis occurs mainly in the mitochondria, but there also exists an alternative synthesis route for CDP-diacylglycerol that takes place in the endoplasmic reticulum. This second route may supplement this pathway. All membrane-localized enzymes are coloured dark green in the image. First, dihydroxyacetone phosphate (or glycerone phosphate) from glycolysis is used by the cytosolic enzyme glycerol-3-phosphate dehydrogenase [NAD(+)] to synthesize sn-glycerol 3-phosphate. Second, the mitochondrial outer membrane enzyme glycerol-3-phosphate acyltransferase esterifies an acyl-group to the sn-1 position of sn-glycerol 3-phosphate to form 1-acyl-sn-glycerol 3-phosphate (lysophosphatidic acid or LPA). Third, the enzyme 1-acyl-sn-glycerol-3-phosphate acyltransferase converts LPA into phosphatidic acid (PA or 1,2-diacyl-sn-glycerol 3-phosphate) by esterifying an acyl-group to the sn-2 position of the glycerol backbone. PA is then transferred to the inner mitochondrial membrane to continue cardiolipin synthesis. Fourth, magnesium-dependent phosphatidate cytidylyltransferase catalyzes the conversion of PA into CDP-diacylglycerol. Fifth, CDP-diacylglycerol--glycerol-3-phosphate 3-phosphatidyltransferase synthesizes phosphatidylglycerophosphate (PGP). Sixth, phosphatidylglycerophosphatase and protein-tyrosine phosphatase dephosphorylates PGP to form phosphatidylglycerol (PG). Last, cardiolipin synthase catalyzes the synthesis of cardiolipin by transferring a phosphatidyl group from a second CDP-diacylglycerol to PG. It requires a divalent metal cation cofactor.

## Reactions among these elements
1. Dihydroxyacetone phosphate + NADH => Glycerol 3-phosphate + NAD; catalyst: Glycerol-3-phosphate dehydrogenase [NAD(+)], cytoplasmic (GPD1)
2. Anteisotridecanoyl-CoA + Glycerol 3-phosphate => Coenzyme A + LysoPA(a-13:0/0:0); catalyst: Glycerol-3-phosphate acyltransferase (GPAM)
3. LysoPA(a-13:0/0:0) + Anteisopentadecanoyl-CoA => PA(a-13:0/a-15:0) + Coenzyme A; catalyst: 1-Acyl-sn-glycerol-3-phosphate acyltransferase epsilon (AGPAT5)
4. Cytidine triphosphate + PA(a-13:0/a-15:0) => Pyrophosphate + CDP-DG(a-13:0/a-15:0); catalyst: Phosphatidate cytidylyltransferase 2 (CDS2)
5. CDP-DG(a-13:0/a-15:0) + Glycerol 3-phosphate => PGP(a-13:0/a-15:0) + Cytidine monophosphate; catalyst: CDP-diacylglycerol--glycerol-3-phosphate 3-phosphatidyltransferase, mitochondrial (PGS1)

## Proteins
Glycerol-3-phosphate dehydrogenase [NAD(+)], cytoplasmic (GPD1, P21695); 1-Acyl-sn-glycerol-3-phosphate acyltransferase epsilon (AGPAT5, Q9NUQ2); Phosphatidate cytidylyltransferase 2 (CDS2, O95674); CDP-diacylglycerol--glycerol-3-phosphate 3-phosphatidyltransferase, mitochondrial (PGS1, Q32NB8); Phosphatidylglycerophosphatase and protein-tyrosine phosphatase 1 (PTPMT1, Q8WUK0); Cardiolipin synthase (CRLS1, Q9UJA2); Glycerol-3-phosphate acyltransferase

## Genes in the diagram
GPAM

## Metabolites
Anteisopentadecanoyl-CoA; Anteisotridecanoyl-CoA; CDP-DG(a-13:0/a-15:0); Coenzyme A; Cytidine monophosphate; Cytidine triphosphate; Dihydroxyacetone phosphate; Glycerol 3-phosphate; Hydrogen Ion; LysoPA(a-13:0/0:0); NAD; NADH; PA(a-13:0/a-15:0); PG(16:0/16:0); PGP(a-13:0/a-15:0); Phosphate; Pyrophosphate; Water

## References
PMID 16678169, PMID 21173190, PMID 22409430, PMID 16460752, PMID 24549054, PMID 7772607, PMID 14702039, PMID 17974005